Path2Models BMID000000141036: Reactions with no subsystem
Organism: Nocardia cyriacigeorgica (strain GUH-2)
21 reactions and 45 genes.

reaction | equation | compartment | EC | gene rule | PMID
succinate:acceptor oxidoreductase | AH2 + fumarate(2-) <-> succinate(2-) + an oxidized electron acceptor | intracellular | 1.3.99.1 | NOCYR_1011 or NOCYR_1012 or NOCYR_1013 or NOCYR_1014 or NOCYR_5495 or NOCYR_5496 | -
O3-acetyl-L-serine:thiosulfate 2-amino-2-carboxyethyltransferase (reducing, L-cysteine-forming) | H(+) + thioredoxin + trioxidosulfanidosulfate(1-) + O-acetyl-L-serine zwitterion <-> thioredoxin disulfide + acetate + L-cysteine zwitterion + HSO(3)(-) | intracellular | 2.5.1.47, 2.5.1.49, 4.2.99.8 | NOCYR_1176 or NOCYR_1301 or NOCYR_4030 or NOCYR_4954 or NOCYR_0981 or NOCYR_4104 | -
citrate oxaloacetate-lyase (forming acetate from the pro-S carboxymethyl group of citrate) | citrate <-> acetate + oxaloacetate | intracellular | 4.1.3.6 | NOCYR_4458 or NOCYR_4824 or NOCYR_0665 or NOCYR_0668 or NOCYR_3909 | -
2-Acetolactate pyruvate-lyase (carboxylating) | pyruvate + 2-Hydroxyethyl-ThPP <-> H(+) + 2-acetyllactate + Thiamine diphosphate | intracellular | 2.2.1.6 | NOCYR_3965 or NOCYR_3966 or NOCYR_5379 | -
methanol:hydrogen-peroxide oxidoreductase | 2 H2O + formaldehyde <-> methanol + hydrogen peroxide | intracellular | 1.11.1.21, 1.11.1.6, 1.11.1.7 | NOCYR_0300 or NOCYR_2216 or NOCYR_2744 | -
3-methyl-2-oxobutanoate:[dihydrolipoyllysine-residue (2-methylpropanoyl)transferase] lipoyllysine 2-oxidoreductase (decarboxylating, acceptor-2-methylpropanoylating) | H(+) + 3-methyl-2-oxobutanoate + Enzyme N6-(lipoyl)lysine <-> CO(2) + [Dihydrolipoyllysine-residue (2-methylpropanoyl)transferase] S-(2-methylpropanoyl)dihydrolipoyllysine | intracellular | 1.2.4.4 | NOCYR_3448 | -
(S)-3-Methyl-2-oxopentanoate:[dihydrolipoyllysine-residue (2-methylpropanoyl)transferase] lipoyllysine 2-oxidoreductase (decarboxylating, acceptor-2-methylpropanoylating) | H(+) + (S)-3-methyl-2-oxovalerate + Enzyme N6-(lipoyl)lysine <-> CO(2) + [Dihydrolipoyllysine-residue (2-methylpropanoyl)transferase] S-(2-methylbutanoyl)dihydrolipoyllysine | intracellular | 1.2.4.4 | NOCYR_3448 | -
4-methyl-2-oxopentanoate:[dihydrolipoyllysine-residue (2-methylpropanoyl)transferase] lipoyllysine 2-oxidoreductase (decarboxylating, acceptor-2-methylpropanoylating) | H(+) + 4-methyl-2-oxopentanoate + Enzyme N6-(lipoyl)lysine <-> CO(2) + [Dihydrolipoyllysine-residue (2-methylpropanoyl)transferase] S-(3-methylbutanoyl)dihydrolipoyllysine | intracellular | 1.2.4.4 | NOCYR_3448 | -
pyruvate:NAD+ 2-oxidoreductase (CoA-acetylating) | CoA + pyruvate + NAD(+) <-> NADH(2-) + CO(2) + acetyl-CoA(4-) | intracellular | 1.2.1.-, 1.2.1.51, 1.2.4.1, 1.8.1.4, 2.3.1.12 | NOCYR_1031 or NOCYR_1090 or NOCYR_1091 or NOCYR_1092 or NOCYR_1668 or NOCYR_4784 or NOCYR_5082 | -
Acetyl-CoA:carbon-dioxide ligase (ADP-forming) | acetyl-CoA(4-) + Carboxybiotin-carboxyl-carrier protein <-> malonyl-CoA(5-) + Holo-[carboxylase] | intracellular | 6.4.1.2 | NOCYR_0686 or NOCYR_1052 or NOCYR_4821 | -
biotin-carboxyl-carrier-protein:carbon-dioxide ligase (ADP-forming) | ATP + bicarbonate + Holo-[carboxylase] <-> Carboxybiotin-carboxyl-carrier protein + ADP + phosphate | intracellular | 6.3.4.14 | NOCYR_1052 or NOCYR_4821 or NOCYR_0686 | -
2-Oxoglutarate dehydrogenase complex | CoA + 2-oxoglutarate + NAD(+) <-> NADH(2-) + CO(2) + succinyl-CoA(5-) | intracellular | 1.2.1.52, 1.2.4.2, 1.8.1.4, 2.3.1.61 | NOCYR_1031 or NOCYR_1805 or NOCYR_3550 or NOCYR_3551 or NOCYR_4784 or NOCYR_5082 | -
2-oxoglutarate:[dihydrolipoyllysine-residue succinyltransferase]-lipoyllysine 2-oxidoreductase (decarboxylating, acceptor-succinylating) | 2 H(+) + 2-oxoglutarate + Enzyme N6-(lipoyl)lysine <-> CO(2) + [Dihydrolipoyllysine-residue succinyltransferase] S-succinyldihydrolipoyllysine | intracellular | 1.2.4.2 | NOCYR_1031 or NOCYR_1805 or NOCYR_3550 or NOCYR_3551 or NOCYR_4784 or NOCYR_5082 | -
RXN-13158.c | NAD(+) + (2R,3S)-3-isopropylmalate(2-) <-> NADH(2-) + CO(2) + 4-methyl-2-oxopentanoate | intracellular | 1.1.1.85 | NOCYR_2095 or NOCYR_3938 | -
L-Histidinol:NAD+ oxidoreductase | 3 H(+) + 2 NADH(2-) + L-histidine zwitterion <-> L-histidinol(1+) + H2O + 2 NAD(+) | intracellular | 1.1.1.23 | NOCYR_2000 | -
citrate hydroxymutase | isocitrate(3-) <-> citrate | intracellular | 4.2.1.3 | NOCYR_2622 | -
L-Lysine:2-oxoglutarate 6-aminotransferase | 2-oxoglutarate + L-lysinium(1+) <-> allysine zwitterion + L-glutamate | intracellular | 2.6.1.36 | NOCYR_1048 | -
3-isopropylmalate dehydratase | (2S)-2-isopropylmalate(2-) <-> (2R,3S)-3-isopropylmalate(2-) | intracellular | 4.2.1.33 | NOCYR_3931 or NOCYR_3930 | -
BIOMASS_REACTION | glycine + L-tyrosine zwitterion + L-aspartate(1-) + L-lysinium(1+) + L-threonine zwitterion + L-isoleucine zwitterion + L-leucine zwitterion + L-valine zwitterion + L-argininium(1+) + L-asparagine zwitterion + glutamate(1-) + L-glutamine zwitterion + L-proline + L-histidine zwitterion + L-alanine zwitterion + L-serine + L-cysteine zwitterion + L-methionine zwitterion + L-phenylalanine + L-tryptophan zwitterion + AMP + GMP(3-) + CMP + UMP(2-) + dAMP + dGMP(2-) + dCMP(2-) + dTMP + glycogen + ATP -> ADP + phosphate + biomass | biomass | - | - | -
R07465 | 2-iminoacetate + C15815 + L-tyrosine zwitterion <-> 4-methyl-5-(2-phosphonatooxyethyl)thiazole(2-) | intracellular | - | NOCYR_5182 | -
R07464 | 4-methyl-5-(2-phosphonatooxyethyl)thiazole(2-) <-> C15815 + 1-deoxy-D-xylulose 5-phosphate(2-) + L-tyrosine zwitterion | intracellular | - | NOCYR_5182 | -

Genes: NOCYR_1011, NOCYR_1012, NOCYR_1013, NOCYR_1014, NOCYR_5495, NOCYR_5496, NOCYR_4458, NOCYR_4824, NOCYR_0665, NOCYR_0668, NOCYR_3909, NOCYR_1052, NOCYR_4821, NOCYR_0686, NOCYR_1176, NOCYR_1301, NOCYR_4030, NOCYR_4954, NOCYR_0981, NOCYR_4104, NOCYR_3965, NOCYR_3966, NOCYR_5379, NOCYR_0300, NOCYR_2216, NOCYR_2744, NOCYR_5182, NOCYR_3448, NOCYR_2622, NOCYR_1048, NOCYR_1031, NOCYR_1090, NOCYR_1091, NOCYR_1092, NOCYR_1668, NOCYR_4784, NOCYR_5082, NOCYR_1805, NOCYR_3550, NOCYR_3551, NOCYR_2095, NOCYR_3938, NOCYR_3931, NOCYR_3930, NOCYR_2000